Folate Biosynthesis in Helicobacter pylori 26695
Subsystem of Helicobacter_pylori_26695_SEED_model (yw595/SEED), a genome-scale metabolic model of Helicobacter pylori 26695. It holds 12 reactions and 8 genes.

reaction | equation | compartment | EC | gene rule | PMID
rxn01257: chorismate:L-glutamine aminotransferase | L-Glutamine + Chorismate <-> L-Glutamate + ADC | cytosol | 2.6.1.85 | (peg.1269) or (peg.289) | -
rxn00689: Tetrahydrofolate:L-glutamate gamma-ligase (ADP-forming) | ATP + L-Glutamate + Tetrahydrofolate -> ADP + Phosphate + H+ + THF-L-glutamate | cytosol | 6.3.2.17 | peg.1531 | -
rxn01603: 7,8-dihydropteroate:L-glutamate ligase (ADP-forming) | ATP + L-Glutamate + Dihydropteroate -> ADP + Phosphate + H+ + Dihydrofolate | cytosol | 6.3.2.17 | peg.1531 | -
rxn00686: 5,6,7,8-Tetrahydrofolate:NADP+ oxidoreductase | NADP + Tetrahydrofolate <-> NADPH + H+ + Dihydrofolate | cytosol | 1.5.1.3 | peg.1220 | -
rxn01602: Dihydrofolate:NADP+ oxidoreductase | NADP + Dihydrofolate <-> NADPH + H+ + Folate | cytosol | 1.5.1.3 | peg.1220 | -
rxn03841: 4-amino-4-deoxychorismate pyruvate-lyase | ADC -> Pyruvate + H+ + ABEE | cytosol | 4.1.3.38 | peg.289 | -
rxn02200: 2-Amino-4-hydroxy-6-hydroxymethyl-7,8-dihydropteridine:4- | ABEE + 6-hydroxymethyl dihydropterin <-> H2O + Dihydropteroate | cytosol | 2.5.1.15 | peg.1220 | -
rxn02201: 2-Amino-4-hydroxy-6-hydroxymethyl-7,8-dihydropteridine- | ABEE + 2-Amino-4-hydroxy-6-hydroxymethyl-7-8-dihydropteridinediphosphate -> PPi + Dihydropteroate | cytosol | 2.5.1.15 | peg.1220 | -
rxn02504: 2-Amino-4-hydroxy-6-(D-erythro-1,2,3-trihydroxypropyl)-7,8- | Dihydroneopterin <-> Glycolaldehyde + 6-hydroxymethyl dihydropterin | cytosol | 4.1.2.25 | peg.1497 | -
rxn02503: ATP:2-amino-4-hydroxy-6-hydroxymethyl-7,8-dihydropteridine | ATP + 6-hydroxymethyl dihydropterin <-> AMP + 2-Amino-4-hydroxy-6-hydroxymethyl-7-8-dihydropteridinediphosphate | cytosol | 2.7.6.3 | peg.1023 | -
rxn00692: 5,10-Methylenetetrahydrofolate:glycine hydroxymethyltransferase | H2O + Glycine + 5-10-Methylenetetrahydrofolate <-> L-Serine + Tetrahydrofolate | cytosol | 2.1.2.1 | peg.180 | -
rxn00907: 5,10-methylenetetrahydrofolate:NADP+ oxidoreductase | NADP + 5-10-Methylenetetrahydrofolate <-> NADPH + 5-10-Methenyltetrahydrofolate | cytosol | 1.5.1.5 | peg.570 | -

Genes: peg.1269, peg.289, peg.1220, peg.1497, peg.180, peg.570, peg.1531, peg.1023